AGORA2 Enterococcus faecalis B1623: Fatty acid synthesis
Organism: Enterococcus faecalis B1623
109 reactions and 6 genes.

- 2-methylpropionyl-ACP,isobutyryl-ACP + H+ + Malonyl-[acyl-carrier protein] => 4-methyl-3-oxo-pentanoyl-ACP + acyl carrier protein + CO2 in the cytosol. 2-methylpropionyl-ACPmalonyl-[acyl-carrier-protein] C-acyltransferase (decarboxylating) (EC 2.3.1.41), encoded by S9C_RS19725 and (S9C_RS19700 or S9C_RS07615). MetaNetX MNXR47568.
- 4-methyl-3-oxo-pentanoyl-ACP + H+ + NADPH <=> 4-methyl-3-hydroxy-pentanoyl-ACP + NADP+ in the cytosol. 4-methyl-3-oxo-pentanoyl-ACPNADP+ oxidoreductase (EC 1.1.1.100), encoded by S9C_RS19705. MetaNetX MNXR27684.
- 3-methylbutanoyl-ACP,isovaleryl-ACP + H+ + Malonyl-[acyl-carrier protein] => 5-methyl-3-oxo-hexanoyl-ACP + acyl carrier protein + CO2 in the cytosol. 3-methylbutanoyl-ACPmalonyl-[acyl-carrier-protein] C-acyltransferase (decarboxylating) (EC 2.3.1.41), encoded by S9C_RS19725 and (S9C_RS07615 or S9C_RS19700). MetaNetX MNXR47561.
- 5-methyl-3-oxo-hexanoyl-ACP + H+ + NADPH <=> 5-methyl-3-hydroxy-hexanoyl-ACP + NADP+ in the cytosol. 5-methyl-3-oxo-hexanoyl-ACPNADP+ oxidoreductase (EC 1.1.1.100), encoded by S9C_RS19705. MetaNetX MNXR27659.
- 5-methyl-3-hydroxy-hexanoyl-ACP => 5-methyl-trans-hex-2-enoyl-ACP + H2O in the cytosol. 5-methyl-3-hydroxy-hexanoyl-ACP hydro-lyase (EC 4.2.1.59), no gene assigned. MetaNetX MNXR27660.
- 5-methyl-trans-hex-2-enoyl-ACP + H+ + NADH => 5-methyl-hexanoyl-ACP + NAD+ in the cytosol. 5-methyl-trans-hex-2-enoyl-ACPNAD+ oxidoreductase (A-specific) (EC 1.3.1.9), encoded by S9C_RS07610. MetaNetX MNXR27713.
- 5-methyl-hexanoyl-ACP + H+ + Malonyl-[acyl-carrier protein] => 7-methyl-3-oxo-octanoyl-ACP + acyl carrier protein + CO2 in the cytosol. 5-methyl-hexanoyl-ACPmalonyl-[acyl-carrier-protein] C-acyltransferase (decarboxylating) (EC 2.3.1.41), encoded by (S9C_RS07615 or S9C_RS19700) and S9C_RS19725. MetaNetX MNXR47562.
- 7-methyl-3-oxo-octanoyl-ACP + H+ + NADPH <=> 7-methyl-3-hydroxy-octanoyl-ACP + NADP+ in the cytosol. 7-methyl-3-oxo-octanoyl-ACPNADP+ oxidoreductase (EC 1.1.1.100), encoded by S9C_RS19705. MetaNetX MNXR27663.
- 7-methyl-3-hydroxy-octanoyl-ACP => 7-methyl-trans-oct-2-enoyl-ACP + H2O in the cytosol. 7-methyl-3-hydroxy-octanoyl-ACP hydro-lyase (EC 4.2.1.59), no gene assigned. MetaNetX MNXR27664.
- 7-methyl-trans-oct-2-enoyl-ACP + H+ + NADH => 7-methyl-octanoyl-ACP + NAD+ in the cytosol. 7-methyl-trans-oct-2-enoyl-ACPNAD+ oxidoreductase (A-specific) (EC 1.3.1.9), encoded by S9C_RS07610. MetaNetX MNXR27714.
- 7-methyl-octanoyl-ACP + H+ + Malonyl-[acyl-carrier protein] => 9-methyl-3-oxo-decanoyl-ACP + acyl carrier protein + CO2 in the cytosol. 7-methyl-octanoyl-ACPmalonyl-[acyl-carrier-protein] C-acyltransferase (decarboxylating) (EC 2.3.1.41), encoded by S9C_RS19725 and (S9C_RS19700 or S9C_RS07615). MetaNetX MNXR47563.
- 9-methyl-3-oxo-decanoyl-ACP + H+ + NADPH <=> 9-methyl-3-hydroxy-decanoyl-ACP + NADP+ in the cytosol. 9-methyl-3-oxo-decanoyl-ACPNADP+ oxidoreductase (EC 1.1.1.100), encoded by S9C_RS19705. MetaNetX MNXR27667.
- 9-methyl-3-hydroxy-decanoyl-ACP => 9-methyl-trans-dec-2-enoyl-ACP + H2O in the cytosol. 9-methyl-3-hydroxy-decanoyl-ACP hydro-lyase (EC 4.2.1.59), no gene assigned. MetaNetX MNXR27668.
- 9-methyl-trans-dec-2-enoyl-ACP + H+ + NADH => 9-methyl-decanoyl-ACP + NAD+ in the cytosol. 9-methyl-trans-dec-2-enoyl-ACPNAD+ oxidoreductase (A-specific) (EC 1.3.1.9), encoded by S9C_RS07610. MetaNetX MNXR27715.
- 9-methyl-decanoyl-ACP + H+ + Malonyl-[acyl-carrier protein] => 11-methyl-3-oxo-dodecanoyl-ACP + acyl carrier protein + CO2 in the cytosol. 9-methyl-decanoyl-ACPmalonyl-[acyl-carrier-protein] C-acyltransferase (decarboxylating) (EC 2.3.1.41), encoded by S9C_RS19725 and (S9C_RS19700 or S9C_RS07615). MetaNetX MNXR47564.
- 11-methyl-3-oxo-dodecanoyl-ACP + H+ + NADPH <=> 11-methyl-3-hydroxy-dodecanoyl-ACP + NADP+ in the cytosol. 11-methyl-3-oxo-dodecanoyl-ACPNADP+ oxidoreductase (EC 1.1.1.100), encoded by S9C_RS19705. MetaNetX MNXR27671.
- 11-methyl-3-hydroxy-dodecanoyl-ACP => 11-methyl-trans-dodec-2-enoyl-ACP + H2O in the cytosol. 11-methyl-3-hydroxy-dodecanoyl-ACP hydro-lyase (EC 4.2.1.59), no gene assigned. MetaNetX MNXR27672.
- 11-methyl-trans-dodec-2-enoyl-ACP + H+ + NADH => 11-methyl-dodecanoyl-ACP + NAD+ in the cytosol. 11-methyl-trans-dodec-2-enoyl-ACPNAD+ oxidoreductase (A-specific) (EC 1.3.1.9), encoded by S9C_RS07610. MetaNetX MNXR27716.
- 11-methyl-dodecanoyl-ACP + H+ + Malonyl-[acyl-carrier protein] => 13-methyl-3-oxo-tetra-decanoyl-ACP + acyl carrier protein + CO2 in the cytosol. 11-methyl-dodecanoyl-ACPmalonyl-[acyl-carrier-protein] C-acyltransferase (decarboxylating) (EC 2.3.1.41), encoded by S9C_RS19725 and (S9C_RS19700 or S9C_RS07615). MetaNetX MNXR47565.
- 13-methyl-3-oxo-tetra-decanoyl-ACP + H+ + NADPH <=> 13-methyl-3-hydroxy-tetra-decanoyl-ACP + NADP+ in the cytosol. 13-methyl-3-oxo-tetra-decanoyl-ACPNADP+ oxidoreductase (EC 1.1.1.100), encoded by S9C_RS19705. MetaNetX MNXR27675.
- 13-methyl-3-hydroxy-tetra-decanoyl-ACP => 13-methyl-trans-tetra-dec-2-enoyl-ACP + H2O in the cytosol. 13-methyl-3-hydroxy-tetra-decanoyl-ACP hydro-lyase (EC 4.2.1.59), no gene assigned. MetaNetX MNXR27676.
- 13-methyl-trans-tetra-dec-2-enoyl-ACP + H+ + NADH => 13-methyl-tetra-decanoyl-ACP + NAD+ in the cytosol. 13-methyl-trans-tetra-dec-2-enoyl-ACPNAD+ oxidoreductase (A-specific) (EC 1.3.1.9), encoded by S9C_RS07610. MetaNetX MNXR27717.
- 13-methyl-tetra-decanoyl-ACP + H+ + Malonyl-[acyl-carrier protein] => 15-methyl-3-oxo-hexa-decanoyl-ACP + acyl carrier protein + CO2 in the cytosol. 13-methyl-tetra-decanoyl-ACPmalonyl-[acyl-carrier-protein] C-acyltransferase (decarboxylating) (EC 2.3.1.41), encoded by (S9C_RS07615 or S9C_RS19700) and S9C_RS19725. MetaNetX MNXR47566.
- 15-methyl-3-oxo-hexa-decanoyl-ACP + H+ + NADPH <=> 15-methyl-3-hydroxy-hexa-decanoyl-ACP + NADP+ in the cytosol. 15-methyl-3-oxo-hexa-decanoyl-ACPNADP+ oxidoreductase (EC 1.1.1.100), encoded by S9C_RS19705. MetaNetX MNXR27679.
- 15-methyl-3-hydroxy-hexa-decanoyl-ACP => 15-methyl-trans-hexa-dec-2-enoyl-ACP + H2O in the cytosol. 15-methyl-3-hydroxy-hexa-decanoyl-ACP hydro-lyase (EC 4.2.1.59), no gene assigned. MetaNetX MNXR27680.
- 15-methyl-trans-hexa-dec-2-enoyl-ACP + H+ + NADH => 15-methyl-hexa-decanoyl-ACP + NAD+ in the cytosol. 15-methyl-trans-hexa-dec-2-enoyl-ACPNAD+ oxidoreductase (A-specific) (EC 1.3.1.9), encoded by S9C_RS07610. MetaNetX MNXR27718.
- 2-methylbutanoyl-ACP,2-methylbutyryl-ACP + H+ + Malonyl-[acyl-carrier protein] => 4-methyl-3-oxo-hexanoyl-ACP + acyl carrier protein + CO2 in the cytosol. 4-methyl-3-oxo-hexanoyl-ACPmalonyl-[acyl-carrier-protein] C-acyltransferase (decarboxylating) (EC 2.3.1.41), encoded by S9C_RS19725 and (S9C_RS19700 or S9C_RS07615). MetaNetX MNXR47554.
- 4-methyl-3-oxo-hexanoyl-ACP + H+ + NADPH <=> 4-methyl-3-hydroxy-hexanoyl-ACP + NADP+ in the cytosol. 4-methyl-3-oxo-hexanoyl-ACPNADP+ oxidoreductase (EC 1.1.1.100), encoded by S9C_RS19705. MetaNetX MNXR27634.
- 4-methyl-3-hydroxy-hexanoyl-ACP => 4-methyl-trans-hex-2-enoyl-ACP + H2O in the cytosol. 4-methyl-3-hydroxy-hexanoyl-ACP hydro-lyase (EC 4.2.1.59), no gene assigned. MetaNetX MNXR27635.
- 4-methyl-trans-hex-2-enoyl-ACP + H+ + NADH => 4-methyl-hexanoyl-ACP + NAD+ in the cytosol. 4-methyl-trans-hex-2-enoyl-ACPNAD+ oxidoreductase (A-specific) (EC 1.3.1.9), encoded by S9C_RS07610. MetaNetX MNXR27707.
- 4-methyl-hexanoyl-ACP + H+ + Malonyl-[acyl-carrier protein] => 6-methyl-3-oxo-octanoyl-ACP + acyl carrier protein + CO2 in the cytosol. 4-methyl-hexanoyl-ACPmalonyl-[acyl-carrier-protein] C-acyltransferase (decarboxylating) (EC 2.3.1.41), encoded by S9C_RS19725 and (S9C_RS19700 or S9C_RS07615). MetaNetX MNXR47555.
- 6-methyl-3-oxo-octanoyl-ACP + H+ + NADPH <=> 6-methyl-3-hydroxy-octanoyl-ACP + NADP+ in the cytosol. 6-methyl-3-oxo-octanoyl-ACPNADP+ oxidoreductase (EC 1.1.1.100), encoded by S9C_RS19705. MetaNetX MNXR27638.
- 6-methyl-3-hydroxy-octanoyl-ACP => 6-methyl-trans-oct-2-enoyl-ACP + H2O in the cytosol. 6-methyl-3-hydroxy-octanoyl-ACP hydro-lyase (EC 4.2.1.59), no gene assigned. MetaNetX MNXR27639.
- 6-methyl-trans-oct-2-enoyl-ACP + H+ + NADH => 6-methyl-octanoyl-ACP + NAD+ in the cytosol. 6-methyl-trans-oct-2-enoyl-ACPNAD+ oxidoreductase (A-specific) (EC 1.3.1.9), encoded by S9C_RS07610. MetaNetX MNXR27708.
- 6-methyl-octanoyl-ACP + H+ + Malonyl-[acyl-carrier protein] => 8-methyl-3-oxo-decanoyl-ACP + acyl carrier protein + CO2 in the cytosol. 6-methyl-octanoyl-ACPmalonyl-[acyl-carrier-protein] C-acyltransferase (decarboxylating) (EC 2.3.1.41), encoded by S9C_RS19725 and (S9C_RS07615 or S9C_RS19700). MetaNetX MNXR47556.
- 8-methyl-3-oxo-decanoyl-ACP + H+ + NADPH <=> 8-methyl-3-hydroxy-decanoyl-ACP + NADP+ in the cytosol. 8-methyl-3-oxo-decanoyl-ACPNADP+ oxidoreductase (EC 1.1.1.100), encoded by S9C_RS19705. MetaNetX MNXR27642.
- 8-methyl-3-hydroxy-decanoyl-ACP => 8-methyl-trans-dec-2-enoyl-ACP + H2O in the cytosol. 8-methyl-3-hydroxy-decanoyl-ACP hydro-lyase (EC 4.2.1.59), no gene assigned. MetaNetX MNXR27643.
- 8-methyl-trans-dec-2-enoyl-ACP + H+ + NADH => 8-methyl-decanoyl-ACP + NAD+ in the cytosol. 8-methyl-trans-dec-2-enoyl-ACPNAD+ oxidoreductase (A-specific) (EC 1.3.1.9), encoded by S9C_RS07610. MetaNetX MNXR27709.
- 8-methyl-decanoyl-ACP + H+ + Malonyl-[acyl-carrier protein] => 10-methyl-3-oxo-dodecanoyl-ACP + acyl carrier protein + CO2 in the cytosol. 8-methyl-decanoyl-ACPmalonyl-[acyl-carrier-protein] C-acyltransferase (decarboxylating) (EC 2.3.1.41), encoded by S9C_RS19725 and (S9C_RS19700 or S9C_RS07615). MetaNetX MNXR47557.
- 10-methyl-3-oxo-dodecanoyl-ACP + H+ + NADPH <=> 10-methyl-3-hydroxy-dodecanoyl-ACP + NADP+ in the cytosol. 10-methyl-3-oxo-dodecanoyl-ACPNADP+ oxidoreductase (EC 1.1.1.100), encoded by S9C_RS19705. MetaNetX MNXR27646.
- 10-methyl-3-hydroxy-dodecanoyl-ACP => 10-methyl-trans-dodec-2-enoyl-ACP + H2O in the cytosol. 10-methyl-3-hydroxy-dodecanoyl-ACP hydro-lyase (EC 4.2.1.59), no gene assigned. MetaNetX MNXR27647.
- 10-methyl-trans-dodec-2-enoyl-ACP + H+ + NADH => 10-methyl-dodecanoyl-ACP + NAD+ in the cytosol. 10-methyl-trans-dodec-2-enoyl-ACPNAD+ oxidoreductase (A-specific) (EC 1.3.1.9), encoded by S9C_RS07610. MetaNetX MNXR27710.
- 10-methyl-dodecanoyl-ACP + H+ + Malonyl-[acyl-carrier protein] => 12-methyl-3-oxo-tetra-decanoyl-ACP + acyl carrier protein + CO2 in the cytosol. 10-methyl-dodecanoyl-ACPmalonyl-[acyl-carrier-protein] C-acyltransferase (decarboxylating) (EC 2.3.1.41), encoded by S9C_RS19725 and (S9C_RS19700 or S9C_RS07615). MetaNetX MNXR47558.
- 12-methyl-3-oxo-tetra-decanoyl-ACP + H+ + NADPH <=> 12-methyl-3-hydroxy-tetra-decanoyl-ACP + NADP+ in the cytosol. 12-methyl-3-oxo-tetra-decanoyl-ACPNADP+ oxidoreductase (EC 1.1.1.100), encoded by S9C_RS19705. MetaNetX MNXR27650.
- 12-methyl-3-hydroxy-tetra-decanoyl-ACP => 12-methyl-trans-tetra-dec-2-enoyl-ACP + H2O in the cytosol. 12-methyl-3-hydroxy-tetra-decanoyl-ACP hydro-lyase (EC 4.2.1.59), no gene assigned. MetaNetX MNXR27651.
- 12-methyl-trans-tetra-dec-2-enoyl-ACP + H+ + NADH => 12-methyl-tetra-decanoyl-ACP + NAD+ in the cytosol. 12-methyl-trans-tetra-dec-2-enoyl-ACPNAD+ oxidoreductase (A-specific) (EC 1.3.1.9), encoded by S9C_RS07610. MetaNetX MNXR27711.
- 12-methyl-tetra-decanoyl-ACP + H+ + Malonyl-[acyl-carrier protein] => 14-methyl-3-oxo-hexa-decanoyl-ACP + acyl carrier protein + CO2 in the cytosol. 12-methyl-tetra-decanoyl-ACPmalonyl-[acyl-carrier-protein] C-acyltransferase (decarboxylating) (EC 2.3.1.41), encoded by (S9C_RS19700 or S9C_RS07615) and S9C_RS19725. MetaNetX MNXR47559.
- 14-methyl-3-oxo-hexa-decanoyl-ACP + H+ + NADPH <=> 14-methyl-3-hydroxy-hexa-decanoyl-ACP + NADP+ in the cytosol. 14-methyl-3-oxo-hexa-decanoyl-ACPNADP+ oxidoreductase (EC 1.1.1.100), encoded by S9C_RS19705. MetaNetX MNXR27654.
- 14-methyl-3-hydroxy-hexa-decanoyl-ACP => 14-methyl-trans-hexa-dec-2-enoyl-ACP + H2O in the cytosol. 14-methyl-3-hydroxy-hexa-decanoyl-ACP hydro-lyase (EC 4.2.1.59), no gene assigned. MetaNetX MNXR27655.
- 14-methyl-trans-hexa-dec-2-enoyl-ACP + H+ + NADH => 14-methyl-hexa-decanoyl-ACP + NAD+ in the cytosol. 14-methyl-trans-hexa-dec-2-enoyl-ACPNAD+ oxidoreductase (A-specific) (EC 1.3.1.9), encoded by S9C_RS07610. MetaNetX MNXR27712.
- 10-methyl-trans-undec-2-enoyl-ACP + H+ + NADH => 10-methyl-undecanoyl-ACP + NAD+ in the cytosol. 10-methyl-trans-undec-2-enoyl-ACPNAD+ oxidoreductase (A-specific) (EC 1.3.1.9), encoded by S9C_RS07610. MetaNetX MNXR27722.
- 10-methyl-undecanoyl-ACP + H+ + Malonyl-[acyl-carrier protein] => 12-methyl-3-oxo-tridecanoyl-ACP + acyl carrier protein + CO2 in the cytosol. 10-methyl-undecanoyl-ACPmalonyl-[acyl-carrier-protein] C-acyltransferase (decarboxylating) (EC 2.3.1.41), encoded by (S9C_RS07615 or S9C_RS19700) and S9C_RS19725. MetaNetX MNXR47572.
- 12-methyl-3-oxo-tridecanoyl-ACP + H+ + NADPH <=> 12-methyl-3-hydroxy-tridecanoyl-ACP + NADP+ in the cytosol. 12-methyl-3-oxo-tridecanoyl-ACPNADP+ oxidoreductase (EC 1.1.1.100), encoded by S9C_RS19705. MetaNetX MNXR27700.
- 12-methyl-trans-tridec-2-enoyl-ACP + H+ + NADH => 12-methyl-tridecanoyl-ACP + NAD+ in the cytosol. 12-methyl-trans-tridec-2-enoyl-ACPNAD+ oxidoreductase (A-specific) (EC 1.3.1.9), encoded by S9C_RS07610. MetaNetX MNXR27723.
- 12-methyl-tridecanoyl-ACP + H+ + Malonyl-[acyl-carrier protein] => 14-methyl-3-oxo-pentadecanoyl-ACP + acyl carrier protein + CO2 in the cytosol. 12-methyl-tridecanoyl-ACPmalonyl-[acyl-carrier-protein] C-acyltransferase (decarboxylating) (EC 2.3.1.41), encoded by S9C_RS19725 and (S9C_RS19700 or S9C_RS07615). MetaNetX MNXR47573.
- 14-methyl-3-oxo-pentadecanoyl-ACP + H+ + NADPH <=> 14-methyl-3-hydroxy-pentadecanoyl-ACP + NADP+ in the cytosol. 14-methyl-3-oxo-pentadecanoyl-ACPNADP+ oxidoreductase (EC 1.1.1.100), encoded by S9C_RS19705. MetaNetX MNXR27704.
- 14-methyl-trans-pentadec-2-enoyl-ACP + H+ + NADH => 14-methyl-pentadecanoyl-ACP + NAD+ in the cytosol. 14-methyl-trans-pentadec-2-enoyl-ACPNAD+ oxidoreductase (A-specific) (EC 1.3.1.9), encoded by S9C_RS07610. MetaNetX MNXR27724.
- 4-methyl-trans-pent-2-enoyl-ACP + H+ + NADH => 4-methyl-pentanoyl-ACP + NAD+ in the cytosol. 4-methyl-trans-pent-2-enoyl-ACPNAD+ oxidoreductase (A-specific) (EC 1.3.1.9), encoded by S9C_RS07610. MetaNetX MNXR27719.
- 4-methyl-pentanoyl-ACP + H+ + Malonyl-[acyl-carrier protein] => 6-methyl-3-oxo-heptanoyl-ACP + acyl carrier protein + CO2 in the cytosol. 4-methyl-pentanoyl-ACPmalonyl-[acyl-carrier-protein] C-acyltransferase (decarboxylating) (EC 2.3.1.41), encoded by S9C_RS19725 and (S9C_RS07615 or S9C_RS19700). MetaNetX MNXR47569.
- 6-methyl-3-oxo-heptanoyl-ACP + H+ + NADPH <=> 6-methyl-3-hydroxy-heptanoyl-ACP + NADP+ in the cytosol. 6-methyl-3-oxo-heptanoyl-ACPNADP+ oxidoreductase (EC 1.1.1.100), encoded by S9C_RS19705. MetaNetX MNXR27688.
- 6-methyl-trans-hept-2-enoyl-ACP + H+ + NADH => 6-methyl-heptanoyl-ACP + NAD+ in the cytosol. 6-methyl-trans-hept-2-enoyl-ACPNAD+ oxidoreductase (A-specific) (EC 1.3.1.9), encoded by S9C_RS07610. MetaNetX MNXR27720.
- 6-methyl-heptanoyl-ACP + H+ + Malonyl-[acyl-carrier protein] => 8-methyl-3-oxo-nonanoyl-ACP + acyl carrier protein + CO2 in the cytosol. 6-methyl-heptanoyl-ACPmalonyl-[acyl-carrier-protein] C-acyltransferase (decarboxylating) (EC 2.3.1.41), encoded by S9C_RS19725 and (S9C_RS19700 or S9C_RS07615). MetaNetX MNXR47570.
- 8-methyl-3-oxo-nonanoyl-ACP + H+ + NADPH <=> 8-methyl-3-hydroxy-nonanoyl-ACP + NADP+ in the cytosol. 8-methyl-3-oxo-nonanoyl-ACPNADP+ oxidoreductase (EC 1.1.1.100), encoded by S9C_RS19705. MetaNetX MNXR27692.
- 8-methyl-trans-non-2-enoyl-ACP + H+ + NADH => 8-methyl-nonanoyl-ACP + NAD+ in the cytosol. 8-methyl-trans-non-2-enoyl-ACPNAD+ oxidoreductase (A-specific) (EC 1.3.1.9), encoded by S9C_RS07610. MetaNetX MNXR27721.
- 8-methyl-nonanoyl-ACP + H+ + Malonyl-[acyl-carrier protein] => 10-methyl-3-oxo-undecanoyl-ACP + acyl carrier protein + CO2 in the cytosol. 8-methyl-nonanoyl-ACPmalonyl-[acyl-carrier-protein] C-acyltransferase (decarboxylating) (EC 2.3.1.41), encoded by (S9C_RS19700 or S9C_RS07615) and S9C_RS19725. MetaNetX MNXR47571.
- 10-methyl-3-oxo-undecanoyl-ACP + H+ + NADPH <=> 10-methyl-3-hydroxy-undecanoyl-ACP + NADP+ in the cytosol. 10-methyl-3-oxo-undecanoyl-ACPNADP+ oxidoreductase (EC 1.1.1.100), encoded by S9C_RS19705. MetaNetX MNXR27696.
- ATP + CoA + tetradecanoate (n-C14:0) => AMP + Diphosphate + Tetradecanoyl-CoA (n-C14:0CoA) in the cytosol. Fatty-Acid- Coenzyme A Ligase (Tetradecanoate) (EC 6.2.1.3), encoded by S9C_RS08425.
- ATP + CoA + Hexadecanoate (n-C16:0) => AMP + Palmitoyl-CoA (n-C16:0CoA) + Diphosphate in the cytosol. C160 Fatty Acid Activation (EC 6.2.1.3), encoded by S9C_RS08425.
- ATP + CoA + Hexadecenoate (n-C16:1) <=> AMP + Hexadecenoyl-CoA (n-C16:1CoA) + Diphosphate in the cytosol. Fatty-Acid- Coenzyme A Ligase (Hexadecenoate), encoded by S9C_RS08425. MetaNetX MNXR99156.
- ATP + CoA + octadecanoate (n-C18:0) => AMP + Diphosphate + Stearoyl-CoA (n-C18:0CoA) in the cytosol. C180 Fatty Acid Activation (EC 6.2.1.3), encoded by S9C_RS08425.
- ATP + CoA + octadecenoate (n-C18:1) => AMP + Octadecenoyl-CoA (n-C18:1CoA) + Diphosphate in the cytosol. C181 Fatty Acid Activation (EC 6.2.1.3), encoded by S9C_RS08425.
- ATP + CoA + Fatty acid (Anteiso-C15:0) <=> fa4coa,Anteiso-C15:0 CoA Anteisopentadecanoyl-CoA + AMP + Diphosphate in the cytosol. fatty-acid--CoA ligase (ANTEISO15) (EC 6.2.1.3), encoded by S9C_RS08425. MetaNetX MNXR27602.
- ATP + CoA + Fatty acid (Anteiso-C17:0) <=> fa12coa,Anteiso-C17:0 CoA Anteisoheptadecanoyl-CoA + AMP + Diphosphate in the cytosol. fatty-acid--CoA ligase (ANTEISO17) (EC 6.2.1.3), encoded by S9C_RS08425. MetaNetX MNXR27605.
- ATP + CoA + Fatty acid (Iso-C14:0) <=> AMP + fa1coa,Iso-C14:0 CoA Isotetradecanoyl-CoA + Diphosphate in the cytosol. fatty-acid--CoA ligase (ISO14) (EC 6.2.1.3), encoded by S9C_RS08425. MetaNetX MNXR27601.
- ATP + CoA + Fatty acid (Iso-C15:0) <=> AMP + fa3coa,Iso-C15:0 CoA Isopentadecanoyl-CoA + Diphosphate in the cytosol. fatty-acid--CoA ligase (ISO15) (EC 6.2.1.3), encoded by S9C_RS08425. MetaNetX MNXR27603.
- ATP + CoA + Fatty acid (iso-C16:0) <=> AMP + fa6coa,Iso-C16:0 CoA Isohexadecanoyl-CoA + Diphosphate in the cytosol. fatty-acid--CoA ligase (ISO16) (EC 6.2.1.3), encoded by S9C_RS08425. MetaNetX MNXR27604.
- ATP + CoA + Fatty acid (Iso-C17:0) <=> AMP + fa11coa, Iso-C17:0 CoA Isoheptadecanoyl-CoA + Diphosphate in the cytosol. fatty-acid--CoA ligase (ISO17) (EC 6.2.1.3), encoded by S9C_RS08425. MetaNetX MNXR27606.
- Acetyl-ACP + H+ + Malonyl-[acyl-carrier protein] => acyl carrier protein + Acetoacetyl-ACP + CO2 in the cytosol. beta-ketoacyl-ACP synthase (EC 2.3.1.41), encoded by (S9C_RS19700 or S9C_RS07615) and S9C_RS19725. MetaNetX MNXR83172.
- Acetoacetyl-ACP + H+ + NADPH <=> (3R)-3-Hydroxyacyl-[acyl-carrier protein] + NADP+ in the cytosol. 3-oxoacyl-[acyl-carrier-protein] reductase (n-C4:0) (EC 1.1.1.100), encoded by S9C_RS19705. MetaNetX MNXR74285.
- (3R)-3-Hydroxyacyl-[acyl-carrier protein] => But-2-enoyl-[acyl-carrier protein] + H2O in the cytosol. 3-hydroxyacyl-[acyl-carrier-protein] dehydratase (n-C4:0) (EC 4.2.1.59), no gene assigned. MetaNetX MNXR71008.
- But-2-enoyl-[acyl-carrier protein] + H+ + NADH => Butyryl-ACP (n-C4:0ACP) + NAD+ in the cytosol. enoyl-[acyl-carrier-protein] reductase (NADH) (n-C4:0) (EC 1.3.1.9), encoded by S9C_RS07610.
- Butyryl-ACP (n-C4:0ACP) + H+ + Malonyl-[acyl-carrier protein] => 3-Oxohexanoyl-[acyl-carrier protein] + acyl carrier protein + CO2 in the cytosol. 3-oxoacyl-[acyl-carrier-protein] synthase (n-C6:0) (EC 2.3.1.41), encoded by (S9C_RS19700 or S9C_RS07615) and S9C_RS19725. MetaNetX MNXR81385.
- 3-Oxohexanoyl-[acyl-carrier protein] + H+ + NADPH <=> (R)-3-Hydroxyhexanoyl-[acyl-carrier protein] + NADP+ in the cytosol. 3-oxoacyl-[acyl-carrier-protein] reductase (n-C6:0) (EC 1.1.1.100), encoded by S9C_RS19705. MetaNetX MNXR68190.
- (R)-3-Hydroxyhexanoyl-[acyl-carrier protein] => H2O + trans-Hex-2-enoyl-[acyl-carrier protein] in the cytosol. 3-hydroxyacyl-[acyl-carrier-protein] dehydratase (n-C6:0) (EC 4.2.1.59), no gene assigned. MetaNetX MNXR68177.
- H+ + NADH + trans-Hex-2-enoyl-[acyl-carrier protein] => Hexanoyl-ACP (n-C6:0ACP) + NAD+ in the cytosol. enoyl-[acyl-carrier-protein] reductase (NADH) (n-C6:0) (EC 1.3.1.9), encoded by S9C_RS07610. MetaNetX MNXR68780.
- H+ + Hexanoyl-ACP (n-C6:0ACP) + Malonyl-[acyl-carrier protein] => 3-Oxooctanoyl-[acyl-carrier protein] + acyl carrier protein + CO2 in the cytosol. 3-oxoacyl-[acyl-carrier-protein] synthase (n-C8:0) (EC 2.3.1.41), encoded by S9C_RS19725 and (S9C_RS19700 or S9C_RS07615). MetaNetX MNXR81386.
- 3-Oxooctanoyl-[acyl-carrier protein] + H+ + NADPH <=> (R)-3-Hydroxyoctanoyl-[acyl-carrier protein] + NADP+ in the cytosol. 3-oxoacyl-[acyl-carrier-protein] reductase (n-C8:0) (EC 1.1.1.100), encoded by S9C_RS19705. MetaNetX MNXR68191.
- (R)-3-Hydroxyoctanoyl-[acyl-carrier protein] => H2O + trans-Oct-2-enoyl-[acyl-carrier protein] in the cytosol. 3-hydroxyacyl-[acyl-carrier-protein] dehydratase (n-C8:0) (EC 4.2.1.59), no gene assigned. MetaNetX MNXR68178.
- H+ + NADH + trans-Oct-2-enoyl-[acyl-carrier protein] => NAD+ + Octanoyl-ACP (n-C8:0ACP) in the cytosol. enoyl-[acyl-carrier-protein] reductase (NADH) (n-C8:0) (EC 1.3.1.9), encoded by S9C_RS07610. MetaNetX MNXR68782.
- H+ + Malonyl-[acyl-carrier protein] + Octanoyl-ACP (n-C8:0ACP) => 3-Oxodecanoyl-[acyl-carrier protein] + acyl carrier protein + CO2 in the cytosol. 3-oxoacyl-[acyl-carrier-protein] synthase (n-C10:0) (EC 2.3.1.41), encoded by S9C_RS19725 and (S9C_RS07615 or S9C_RS19700). MetaNetX MNXR81380.
- 3-Oxodecanoyl-[acyl-carrier protein] + H+ + NADPH <=> (R)-3-Hydroxydecanoyl-[acyl-carrier protein] + NADP+ in the cytosol. 3-oxoacyl-[acyl-carrier-protein] reductase (n-C10:0) (EC 1.1.1.100), encoded by S9C_RS19705. MetaNetX MNXR68183.
- (R)-3-Hydroxydecanoyl-[acyl-carrier protein] => H2O + trans-Dec-2-enoyl-[acyl-carrier protein] in the cytosol. 3-hydroxyacyl-[acyl-carrier-protein] dehydratase (n-C10:0) (EC 4.2.1.59), no gene assigned. MetaNetX MNXR68167.
- H+ + NADH + trans-Dec-2-enoyl-[acyl-carrier protein] => Decanoyl-ACP (n-C10:0ACP) + NAD+ in the cytosol. enoyl-[acyl-carrier-protein] reductase (NADH) (n-C10:0) (EC 1.3.1.9), encoded by S9C_RS07610. MetaNetX MNXR68768.
- Decanoyl-ACP (n-C10:0ACP) + H+ + Malonyl-[acyl-carrier protein] => 3-Oxododecanoyl-[acyl-carrier protein] + acyl carrier protein + CO2 in the cytosol. 3-oxoacyl-[acyl-carrier-protein] synthase (n-C12:0) (EC 2.3.1.41), encoded by S9C_RS19725 and (S9C_RS19700 or S9C_RS07615). MetaNetX MNXR81381.
- 3-Oxododecanoyl-[acyl-carrier protein] + H+ + NADPH <=> (R)-3-Hydroxydodecanoyl-[acyl-carrier protein] + NADP+ in the cytosol. 3-oxoacyl-[acyl-carrier-protein] reductase (n-C12:0) (EC 1.1.1.100), encoded by S9C_RS19705. MetaNetX MNXR68184.
- (R)-3-Hydroxydodecanoyl-[acyl-carrier protein] => H2O + trans-Dodec-2-enoyl-[acyl-carrier protein] in the cytosol. 3-hydroxyacyl-[acyl-carrier-protein] dehydratase (n-C12:0) (EC 4.2.1.59), no gene assigned. MetaNetX MNXR68168.
- H+ + NADH + trans-Dodec-2-enoyl-[acyl-carrier protein] => Dodecanoyl-ACP (n-C12:0ACP) + NAD+ in the cytosol. enoyl-[acyl-carrier-protein] reductase (NADH) (n-C12:0) (EC 1.3.1.9), encoded by S9C_RS07610. MetaNetX MNXR68770.
- Dodecanoyl-ACP (n-C12:0ACP) + H+ + Malonyl-[acyl-carrier protein] => 3-Oxotetradecanoyl-[acyl-carrier protein] + acyl carrier protein + CO2 in the cytosol. 3-oxoacyl-[acyl-carrier-protein] synthase (n-C14:0) (EC 2.3.1.41), encoded by (S9C_RS07615 or S9C_RS19700) and S9C_RS19725. MetaNetX MNXR81382.
- 3-Oxotetradecanoyl-[acyl-carrier protein] + H+ + NADPH <=> (R)-3-Hydroxytetradecanoyl-[acyl-carrier protein] + NADP+ in the cytosol. 3-oxoacyl-[acyl-carrier-protein] reductase (n-C14:0) (EC 1.1.1.100), encoded by S9C_RS19705. MetaNetX MNXR68185.
- (R)-3-Hydroxytetradecanoyl-[acyl-carrier protein] => H2O + trans-Tetradec-2-enoyl-[acyl-carrier protein] in the cytosol. 3-hydroxyacyl-[acyl-carrier-protein] dehydratase (n-C14:0) (EC 4.2.1.59), no gene assigned. MetaNetX MNXR68170.
- H+ + NADH + trans-Tetradec-2-enoyl-[acyl-carrier protein] => Myristoyl-ACP (n-C14:0ACP) + NAD+ in the cytosol. enoyl-[acyl-carrier-protein] reductase (NADH) (n-C14:0) (EC 1.3.1.9), encoded by S9C_RS07610. MetaNetX MNXR68773.
- H+ + Malonyl-[acyl-carrier protein] + Myristoyl-ACP (n-C14:0ACP) => 3-Oxohexadecanoyl-[acyl-carrier protein] + acyl carrier protein + CO2 in the cytosol. 3-oxoacyl-[acyl-carrier-protein] synthase (n-C16:0) (EC 2.3.1.41), encoded by (S9C_RS07615 or S9C_RS19700) and S9C_RS19725. MetaNetX MNXR81383.
- 3-Oxohexadecanoyl-[acyl-carrier protein] + H+ + NADPH <=> R-3-hydroxypalmitoyl-[acyl-carrier protein] + NADP+ in the cytosol. 3-oxoacyl-[acyl-carrier-protein] reductase (n-C16:0) (EC 1.1.1.100), encoded by S9C_RS19705. MetaNetX MNXR68186.
- R-3-hydroxypalmitoyl-[acyl-carrier protein] => H2O + trans-Hexadec-2-enoyl-[acyl-carrier protein] in the cytosol. 3-hydroxyacyl-[acyl-carrier-protein] dehydratase (n-C16:0) (EC 4.2.1.59), no gene assigned. MetaNetX MNXR68172.
- H+ + NADH + trans-Hexadec-2-enoyl-[acyl-carrier protein] => NAD+ + Palmitoyl-ACP (n-C16:0ACP) in the cytosol. enoyl-[acyl-carrier-protein] reductase (NADH) (n-C16:0) (EC 1.3.1.9), encoded by S9C_RS07610. MetaNetX MNXR74372.
- H+ + Malonyl-[acyl-carrier protein] + Palmitoyl-ACP (n-C16:0ACP) => 3-Oxooctadecanoyl-[acyl-carrier protein] + acyl carrier protein + CO2 in the cytosol. 3-oxoacyl-[acyl-carrier-protein] synthase (n-C18:0) (EC 2.3.1.41), encoded by S9C_RS19725 and (S9C_RS19700 or S9C_RS07615). MetaNetX MNXR79893.
- 3-Oxooctadecanoyl-[acyl-carrier protein] + H+ + NADPH <=> (R)-3-Hydroxyoctadecanoyl-[acyl-carrier protein] + NADP+ in the cytosol. 3-oxoacyl-[acyl-carrier-protein] reductase (n-C18:0) (EC 1.1.1.100), encoded by S9C_RS19705. MetaNetX MNXR27735.
- (R)-3-Hydroxyoctadecanoyl-[acyl-carrier protein] => H2O + trans-octadec-2-enoyl-[acyl-carrier protein] in the cytosol. 3-hydroxyacyl-[acyl-carrier-protein] dehydratase (n-C18:0) (EC 4.2.1.59), no gene assigned. MetaNetX MNXR27736.
- H+ + NADH + trans-octadec-2-enoyl-[acyl-carrier protein] => NAD+ + Octadecanoyl-ACP (n-C18:0ACP) in the cytosol. enoyl-[acyl-carrier-protein] reductase (NADH) (n-C18:0) (EC 1.3.1.9), encoded by S9C_RS07610. MetaNetX MNXR27738.

Genes: S9C_RS19705, S9C_RS19725, S9C_RS07615, S9C_RS19700, S9C_RS07610, S9C_RS08425